One subsystem of 553190.4 (emmamglass/Gardnerella_Pangenome), a genome-scale metabolic model of Gardnerella vaginalis 409-05: 14 reactions and 9 genes.
The model file names no subsystems; reactions are grouped by the subsystem or pathway that their identifiers have in BiGG, VMH, KEGG or MetaCyc, so a group may be only a fragment of its pathway.
Gene identifiers with a prefix, such as lpil:LIP_0154, appear to be sequence matches in KEGG and can belong to other species.

- ATP + 5-Formyltetrahydrofolate => ADP + Phosphate + 5-10-Methenyltetrahydrofolate in the cytosol. 5-Formyltetrahydrofolate Cyclo-Ligase (EC 6.3.3.2), encoded by lpil:LIP_0154.
- N-Formyl-GAR + 2 H+ + Tetrahydrofolate <=> 5-10-Methenyltetrahydrofolate + H2O + GAR in the cytosol. N2-Formyl-N1-(5-phospho-D-ribosyl)glycinamide formyltransferase (EC 2.1.2.2), encoded by gva:HMPREF0424_1029.
- H+ + 10-Formyltetrahydrofolate <=> H2O + 5-10-Methenyltetrahydrofolate in the cytosol. Methenyltetrahydrofolate Cyclohydrolase (EC 3.5.4.9), encoded by gva:HMPREF0424_0600.
- NADPH + 5-10-Methenyltetrahydrofolate <=> NADP + 5-10-Methylenetetrahydrofolate in the cytosol. Methylenetetrahydrofolate Dehydrogenase (Nadp+) (EC 1.5.1.5), encoded by gva:HMPREF0424_0600.
- 5-10-Methylenetetrahydrofolate + NADH + H+ <=> 5-Methyltetrahydrofolate + NAD in the cytosol. 5-Methyltetrahydrofolate:Nad+ Oxidoreductase (EC 1.5.1.20), encoded by gva:HMPREF0424_0933.
- NADPH + H+ + 5-10-Methylenetetrahydrofolate <=> NADP + 5-Methyltetrahydrofolate in the cytosol. 5,10-methylenetetrahydrofolate reductase (FADH)-(NADP) (EC 1.5.1.20), encoded by gva:HMPREF0424_0933.
- Folate + 2 NADPH + 2 H+ <=> Tetrahydrofolate + 2 NADP in the cytosol. 5,6,7,8-Tetrahydrofolate:Nadp+ Oxidoreductase (EC 1.5.1.3), encoded by gva:HMPREF0424_0405.
- NADP + Tetrahydrofolate <=> NADPH + H+ + Dihydrofolate in the cytosol. 5,6,7,8-tetrahydrofolate:NADP+ oxidoreductase (EC 1.5.1.3), encoded by gva:HMPREF0424_0405.
- Dihydrofolate + NAD <=> NADH + H+ + Folate in the cytosol. Dihydrofolate:NAD+ oxidoreductase (EC 1.5.1.3), encoded by gva:HMPREF0424_0405.
- 2 NAD + Tetrahydrofolate <=> 2 NADH + 2 H+ + Folate in the cytosol. 5,6,7,8-Tetrahydrofolate:NAD+ oxidoreductase (EC 1.5.1.3), encoded by gva:HMPREF0424_0405.
- NADP + Dihydrofolate <=> NADPH + H+ + Folate in the cytosol. Dihydrofolate:NADP+ oxidoreductase (EC 1.5.1.3), encoded by gva:HMPREF0424_0405.
- NADH + H+ + Dihydrofolate <=> NAD + Tetrahydrofolate in the cytosol. 5,6,7,8-Tetrahydrofolate:NAD+ oxidoreductase (EC 1.5.1.3), encoded by gva:HMPREF0424_0405.
- 10-Formyltetrahydrofolate + L-Methionyl-tRNA <=> N-Formylmethionyl-tRNA + H+ + Tetrahydrofolate in the cytosol. 10-Formyltetrahydrofolate:L-methionyl-tRNA N-formyltransferase (EC 2.1.2.9), encoded by tmr:Tmar_0918 or thep:DYI95_004580 or gva:HMPREF0424_0899.
- ATP + Formate + Tetrahydrofolate <=> ADP + Phosphate + 10-Formyltetrahydrofolate in the cytosol. Formate--Tetrahydrofolate Ligase (EC 6.3.4.3), encoded by gva:HMPREF0424_1261.

Genes: gva:HMPREF0424_0933, gva:HMPREF0424_0405, tmr:Tmar_0918, thep:DYI95_004580, gva:HMPREF0424_0899, gva:HMPREF0424_1029, gva:HMPREF0424_0600, gva:HMPREF0424_1261, lpil:LIP_0154

Subsystem: One carbon pool by folate